Fructose and mannose metabolism in an organism or community that the file does not name
Subsystem of XR_SR (itsamit/BovineGut), a genome-scale metabolic model of an organism or community that the file does not name. It holds 20 reactions and 26 genes.
The model file names no subsystems; reactions are grouped by the subsystem or pathway that their identifiers have in BiGG, VMH, KEGG or MetaCyc, so a group may be only a fragment of its pathway.

reaction | equation | compartment | EC | gene rule | PMID
ATP:D-fructose-1-phosphate 6-phosphotransferase | ATP + D-fructose-1-phosphate ⇌ ADP + H+ + D-fructose-1,6-bisphosphate | c0sr | 2.7.1.56 | (unknown gene and (fig|6666666.1104745.peg.1923)) or fig|6666666.1104745.peg.921 | -
ATP:6-deoxy-L-galactose 1-phosphotransferase | L-Fucose + ATP ⇌ L-Fucose 1-phosphate + ADP + H+ | c0sr | 2.7.1.52 | fig|6666666.1104745.peg.1923 | -
D-Fructose 1-phosphate D-glyceraldehyde-3-phosphate-lyase | D-fructose-1-phosphate ⇌ D-Glyceraldehyde + Glycerone-phosphate | c0sr | 4.1.2.13 | fig|6666666.1104745.peg.2557 | -
L-Rhamnulose-1-phosphate lactaldehyde-lyase | L-Rhamnulose 1-phosphate ⇌ L-Lactaldehyde + Glycerone-phosphate | c0sr | 4.1.2.19 | fig|6666666.1104745.peg.933 | -
L-Rhamnose ketol-isomerase | L-Rhamnose ⇌ L-Rhamnulose | c0sr | 5.3.1.14 | fig|6666666.1104745.peg.934 or fig|6666666.1104745.peg.934 | -
ATP:L-rhamnulose 1-phosphotransferase | L-Rhamnulose + ATP ⇌ L-Rhamnulose 1-phosphate + ADP + H+ | c0sr | 2.7.1.5 | fig|6666666.1104745.peg.935 | -
D-Mannose 6-phosphate 1,6-phosphomutase | D-mannose-6-phosphate ⇌ D-Mannose1-phosphate | c0sr | 5.4.2.8 | fig|6666666.1104745.peg.1902 or fig|6666666.1104745.peg.2042 | -
GDP:D-mannose-1-phosphate guanylyltransferase | D-Mannose1-phosphate + GDP ⇌ GDP-mannose + Phosphate | c0sr | 2.7.7.22 | fig|6666666.1104745.peg.372 or fig|6666666.1104745.peg.372 | -
ATP:D-fructose-1-phosphate 6-phosphotransferase | D-fructose-1-phosphate + ATP ⇌ ADP + H+ + D-fructose-1,6-bisphosphate | c0pr | 2.7.1.56 | fig|6666666.670881.peg.1624 or fig|6666666.670881.peg.431 | -
D-Fructose 1-phosphate D-glyceraldehyde-3-phosphate-lyase | D-fructose-1-phosphate ⇌ Glycerone-phosphate + D-Glyceraldehyde | c0pr | 4.1.2.13 | fig|6666666.670881.peg.2174 | -
L-Rhamnulose-1-phosphate lactaldehyde-lyase | L-Rhamnulose 1-phosphate ⇌ L-Lactaldehyde + Glycerone-phosphate | c0pr | 4.1.2.19 | fig|6666666.670881.peg.1540 | -
ATP:D-glyceraldehyde 3-phosphotransferase | D-Glyceraldehyde + ATP ⇌ ADP + H+ + Glyceraldehyde3-phosphate | c0pr | 2.7.1.28 | fig|6666666.670881.peg.1786 | -
GDP-L-fucose:NADP+ 4-oxidoreductase (3,5-epimerizing) | GDP-L-fucose + NADP ⇌ NADPH + H+ + GDP-4-dehydro-D-rhamnose | c0pr | 1.1.1.271 | fig|6666666.670881.peg.1450 | -
D-Glucitol:NAD+ 2-oxidoreductase | Sorbitol + NAD ⇌ NADH + H+ + D-Fructose | c0pr | 1.1.1.124, 1.1.1.138, 1.1.1.14 | fig|6666666.670881.peg.2973 | -
L fucose aldose ketose isomerase | L-Fucose ⇌ L-Fuculose | c0pr | 5.3.1.25, 5.3.1.3 | fig|6666666.670881.peg.2905 | -
L-Rhamnose ketol-isomerase | L-Rhamnose ⇌ L-Rhamnulose | c0pr | 5.3.1.14 | fig|6666666.670881.peg.1542 or fig|6666666.670881.peg.1542 | -
ATP:L-rhamnulose 1-phosphotransferase | L-Rhamnulose + ATP ⇌ L-Rhamnulose 1-phosphate + ADP + H+ | c0pr | 2.7.1.5 | fig|6666666.670881.peg.1543 | -
D-Mannose 6-phosphate 1,6-phosphomutase | D-mannose-6-phosphate ⇌ D-Mannose1-phosphate | c0pr | 5.4.2.8 | fig|6666666.670881.peg.1026 or fig|6666666.670881.peg.304 | -
GTP:alpha-D-mannose-1-phosphate guanylyltransferase | GTP + D-Mannose1-phosphate ⇌ PPi + GDP-mannose | c0pr | 2.7.7.13 | fig|6666666.670881.peg.2882 or fig|6666666.670881.peg.1865 or fig|6666666.670881.peg.1448 or fig|6666666.670881.peg.440 or fig|6666666.670881.peg.1865 or fig|6666666.670881.peg.1448 or fig|6666666.670881.peg.440 or fig|6666666.670881.peg.2882 | -
GDP mannose 4 6 hydro lyase GDP 4 dehydro 6 deoxy D mannose forming | GDP-mannose → GDP-4-dehydro-D-rhamnose + H2O | c0pr | 4.2.1.47 | fig|6666666.670881.peg.1449 | -